Path2Models BMID000000140212: Penicillin and cephalosporin biosynthesis
Organism: Vibrio splendidus (strain LGP32)
2 reactions and 2 genes.
The model assigns no subsystems; reactions are grouped by the KEGG pathway of their KEGG reaction, so a group may be only a fragment of its pathway. Arrows are two-way because the pipeline did not curate directions.

1. R04872, EC 1.21.3.1
   isopenicillin N(1-) + 2 H2O ⇌ N-[(5S)-5-ammonio-5-carboxylatopentanoyl]-L-cysteinyl-D-valinate + dioxygen  (intracellular)
   Genes: VS_II0765 or MetaCyc_GH64_3845_MONOMER
   KEGG R04872

2. L-2-aminohexanedioate:L-cysteine:L-valine ligase (AMP-forming, valine-inverting), EC 6.3.2.26
   3 H(+) + 3 diphosphate(3-) + 3 AMP + N-[(5S)-5-ammonio-5-carboxylatopentanoyl]-L-cysteinyl-D-valinate ⇌ L-valine zwitterion + H2O + L-2-aminoadipate + 3 ATP + L-cysteine zwitterion  (intracellular)
   KEGG R04870